Biosynthesis of cofactors - Streptococcus gwangjuensis
KEGG pathway sgw01240
Organism: Streptococcus gwangjuensis (Prokaryotes > Bacteria > Bacilli > Streptococcus)
Projected from a reference pathway through KEGG orthologs, so not all of it need apply to this organism.
Class: Pathway map

Pyrimidine ribonucleotide biosynthesis, UMP => UDP/UTP,CDP/CTP (module M00052, complete in this genome)
(1) UMP <=> UDP. ATP + UMP <=> ADP + UDP (R00158, EC 2.7.4.22). Catalysed by uridylate kinase: D7D53_03135.
(2) UDP <=> UTP. ATP + UDP <=> ADP + UTP (R00156, EC 2.7.4.6). Catalysed by nucleoside-diphosphate kinase: D7D53_00185.
(3) UTP => CTP. ATP + UTP + Ammonia <=> ADP + Orthophosphate + CTP (R00571, EC 6.3.4.2). Catalysed by CTP synthase: D7D53_06860. Alternatively: ATP + UTP + L-Glutamine + H2O <=> ADP + Orthophosphate + CTP + L-Glutamate (R00573, EC 6.3.4.2). Catalysed by CTP synthase: D7D53_06860.
(4) CTP <=> CDP. ATP + CDP <=> ADP + CTP (R00570, EC 2.7.4.6). Catalysed by nucleoside-diphosphate kinase: D7D53_00185.

Coenzyme A biosynthesis, pantothenate => CoA (module M00120, complete in this genome)
(1) Pantothenate => D-4'-Phosphopantothenate. ATP + Pantothenate <=> ADP + D-4'-Phosphopantothenate (R03018, EC 2.7.1.33). Catalysed by type I pantothenate kinase: D7D53_02760.
(2) D-4'-Phosphopantothenate => (R)-4'-Phosphopantothenoyl-L-cysteine. CTP + D-4'-Phosphopantothenate + L-Cysteine <=> CMP + Diphosphate + (R)-4'-Phosphopantothenoyl-L-cysteine (R04231, EC 6.3.2.5). Catalysed by phosphopantothenate---cysteine ligase (CTP): coaB (D7D53_03800).
(3) (R)-4'-Phosphopantothenoyl-L-cysteine => Pantetheine 4'-phosphate. (R)-4'-Phosphopantothenoyl-L-cysteine <=> Pantetheine 4'-phosphate + CO2 (R03269, EC 4.1.1.36). Catalysed by phosphopantothenoylcysteine decarboxylase: coaC (D7D53_03795).
(4) Pantetheine 4'-phosphate => Dephospho-CoA. ATP + Pantetheine 4'-phosphate <=> Diphosphate + Dephospho-CoA (R03035, EC 2.7.7.3). Catalysed by pantetheine-phosphate adenylyltransferase: coaD (D7D53_07580).
(5) Dephospho-CoA => CoA. ATP + Dephospho-CoA <=> ADP + CoA (R00130, EC 2.7.1.24). Catalysed by dephospho-CoA kinase: D7D53_03330.

Adenine ribonucleotide biosynthesis, IMP => ADP,ATP (module M00049, complete in this genome)
(1) IMP => N6-(1,2-Dicarboxyethyl)-AMP. GTP + IMP + L-Aspartate <=> GDP + Orthophosphate + N6-(1,2-Dicarboxyethyl)-AMP (R01135, EC 6.3.4.4). Catalysed by adenylosuccinate synthase: D7D53_08965.
(2) N6-(1,2-Dicarboxyethyl)-AMP => AMP. N6-(1,2-Dicarboxyethyl)-AMP <=> Fumarate + AMP (R01083, EC 4.3.2.2). Catalysed by adenylosuccinate lyase: purB (D7D53_08770).
(3) AMP => ADP. ATP + AMP <=> 2 ADP (R00127, EC 2.7.4.3). Catalysed by adenylate kinase: D7D53_00050.
(4) ADP => ATP. ATP + NDP <=> ADP + Nucleoside triphosphate (R00331, EC 2.7.4.6). Catalysed by nucleoside-diphosphate kinase: D7D53_00185.

C1-unit interconversion, prokaryotes (module M00140, complete in this genome)
(1) Tetrahydrofolate => 5,10-Methylenetetrahydrofolate. 5,10-Methylenetetrahydrofolate + Glycine + H2O <=> Tetrahydrofolate + L-Serine (R00945, EC 2.1.2.1). Catalysed by glycine hydroxymethyltransferase: D7D53_04500, D7D53_04545.
(2) 5,10-Methylenetetrahydrofolate <=> 5,10-Methenyltetrahydrofolate. 5,10-Methylenetetrahydrofolate + NADP+ <=> 5,10-Methenyltetrahydrofolate + NADPH (R01220, EC 1.5.1.5). Catalysed by methylenetetrahydrofolate dehydrogenase (NADP+) / methenyltetrahydrofolate cyclohydrolase: D7D53_05825.
(3) 5,10-Methenyltetrahydrofolate <=> 10-Formyltetrahydrofolate. 5,10-Methenyltetrahydrofolate + H2O <=> 10-Formyltetrahydrofolate + H+ (R01655, EC 3.5.4.9). Catalysed by methylenetetrahydrofolate dehydrogenase (NADP+) / methenyltetrahydrofolate cyclohydrolase: D7D53_05825.
(4) 10-Formyltetrahydrofolate => Tetrahydrofolate. Tetrahydrofolate + Formate + ATP <=> ADP + Orthophosphate + 10-Formyltetrahydrofolate (R00943, EC 6.3.4.3). Catalysed by formate--tetrahydrofolate ligase: D7D53_03805.

De novo pyrimidine biosynthesis, glutamine (+ PRPP) => UMP (module M00051, partly present)
(1) L-Glutamine => Carbamoyl phosphate. 2 ATP + L-Glutamine + HCO3- + H2O <=> 2 ADP + Orthophosphate + L-Glutamate + Carbamoyl phosphate (R00575, EC 6.3.5.5). Catalysed by carbamoyl-phosphate synthase large subunit: D7D53_02675; carbamoyl-phosphate synthase small subunit: D7D53_02670.
(2) Carbamoyl phosphate => N-Carbamoyl-L-aspartate. Carbamoyl phosphate + L-Aspartate <=> Orthophosphate + N-Carbamoyl-L-aspartate (R01397, EC 2.1.3.2). Catalysed by aspartate carbamoyltransferase catalytic subunit: D7D53_02665.
(3) N-Carbamoyl-L-aspartate => (S)-Dihydroorotate. (S)-Dihydroorotate + H2O <=> N-Carbamoyl-L-aspartate (R01993, EC 3.5.2.3). Catalysed by dihydroorotase: D7D53_04155.
(4) (S)-Dihydroorotate => Orotate. (S)-Dihydroorotate + Fumarate <=> Orotate + Succinate (R01867, EC 1.3.98.1). Catalysed by dihydroorotate dehydrogenase (fumarate): D7D53_05105. Alternatively: (S)-Dihydroorotate + NAD+ <=> Orotate + H+ + NADH (R01869, EC 1.3.1.14). Catalysed by dihydroorotate dehydrogenase electron transfer subunit: D7D53_03200; dihydroorotate dehydrogenase (NAD+) catalytic subunit: D7D53_03205.
(5) Orotate + 5-Phospho-alpha-D-ribose 1-diphosphate => Orotidine 5'-phosphate. Orotidine 5'-phosphate + Diphosphate <=> Orotate + 5-Phospho-alpha-D-ribose 1-diphosphate (R01870, EC 2.4.2.10). Catalysed by orotate phosphoribosyltransferase: D7D53_01800.
(6) Orotidine 5'-phosphate => UMP. Orotidine 5'-phosphate <=> UMP + CO2 (R00965, EC 4.1.1.23). Catalysed by orotidine-5'-phosphate decarboxylase: D7D53_01795.

Pimeloyl-ACP biosynthesis, BioC-BioH pathway, malonyl-ACP => pimeloyl-ACP (module M00572, partly present)
(1) Malonyl-[acyl-carrier protein] => Malonyl-[acp] methyl ester. Reaction R09543. No gene is listed for this step.
(2) Malonyl-[acp] methyl ester => 3-Ketoglutaryl-[acp] methyl ester. Malonyl-[acp] methyl ester + Malonyl-[acyl-carrier protein] <=> 3-Ketoglutaryl-[acp] methyl ester + CO2 + Acyl-carrier protein (R10115, EC 2.3.1.179). Catalysed by 3-oxoacyl-[acyl-carrier-protein] synthase II: fabF (D7D53_00885).
(3) 3-Ketoglutaryl-[acp] methyl ester => 3-Hydroxyglutaryl-[acp] methyl ester. 3-Ketoglutaryl-[acp] methyl ester + NADPH + H+ <=> 3-Hydroxyglutaryl-[acp] methyl ester + NADP+ (R10116, EC 1.1.1.100). Catalysed by 3-oxoacyl-[acyl-carrier protein] reductase: fabG (D7D53_00880), D7D53_03235.
(4) 3-Hydroxyglutaryl-[acp] methyl ester => Enoylglutaryl-[acp] methyl ester. 3-Hydroxyglutaryl-[acp] methyl ester <=> Enoylglutaryl-[acp] methyl ester + H2O (R10117, EC 4.2.1.59). Catalysed by 3-hydroxyacyl-[acyl-carrier-protein] dehydratase: fabZ (D7D53_00895).
(5) Enoylglutaryl-[acp] methyl ester => Glutaryl-[acp] methyl ester. Reaction R10118. No gene is listed for this step.
(6) Glutaryl-[acp] methyl ester => 3-Ketopimeloyl-[acp] methyl ester. Glutaryl-[acp] methyl ester + Malonyl-[acyl-carrier protein] <=> 3-Ketopimeloyl-[acp] methyl ester + CO2 + Acyl-carrier protein (R10119, EC 2.3.1.179). Catalysed by 3-oxoacyl-[acyl-carrier-protein] synthase II: fabF.
(7) 3-Ketopimeloyl-[acp] methyl ester => 3-Hydroxypimeloyl-[acp] methyl ester. 3-Ketopimeloyl-[acp] methyl ester + NADPH + H+ <=> 3-Hydroxypimeloyl-[acp] methyl ester + NADP+ (R10120, EC 1.1.1.100). Catalysed by 3-oxoacyl-[acyl-carrier protein] reductase: fabG, D7D53_03235.
(8) 3-Hydroxypimeloyl-[acp] methyl ester => Enoylpimeloyl-[acp] methyl ester. 3-Hydroxypimeloyl-[acp] methyl ester <=> Enoylpimeloyl-[acp] methyl ester + H2O (R10121, EC 4.2.1.59). Catalysed by 3-hydroxyacyl-[acyl-carrier-protein] dehydratase: fabZ.
(9) Enoylpimeloyl-[acp] methyl ester => Pimeloyl-[acyl-carrier protein] methyl ester. Reaction R10122. No gene is listed for this step.
(10) Pimeloyl-[acyl-carrier protein] methyl ester => Pimeloyl-[acyl-carrier protein]. Reaction R09725. No gene is listed for this step.

Further reactions
  L-Glutamate => L-Glutamyl-tRNA(Glu). tRNA(Glu) + L-Glutamate + ATP <=> L-Glutamyl-tRNA(Glu) + Diphosphate + AMP (R05578, EC 6.1.1.24). Catalysed by nondiscriminating glutamyl-tRNA synthetase: D7D53_08040.
  Protoporphyrin => Heme. Protoporphyrin + Fe2+ <=> Heme + 2 H+ (R00310, EC 4.98.1.1). Catalysed by protoporphyrin/coproporphyrin ferrochelatase: hemH (D7D53_04615).
  5-Amino-6-(5'-phospho-D-ribitylamino)uracil => 5-Amino-6-(1-D-ribitylamino)uracil. 5-Amino-6-(5'-phospho-D-ribitylamino)uracil + H2O <=> 5-Amino-6-(1-D-ribitylamino)uracil + Orthophosphate (R07280, EC 3.1.3.104). Catalysed by 5-amino-6-(5-phospho-D-ribitylamino)uracil phosphatase: D7D53_07825.
  Riboflavin => FMN. ATP + Riboflavin <=> ADP + FMN (R00549, EC 2.7.1.26). Catalysed by riboflavin kinase / FMN adenylyltransferase: D7D53_03670.
  FMN => FAD. ATP + FMN <=> Diphosphate + FAD (R00161, EC 2.7.7.2). Catalysed by riboflavin kinase / FMN adenylyltransferase: D7D53_03670.
  Adenylyl-[sulfur-carrier protein] => Thiocarboxy-[sulfur-carrier protein]. [Enzyme]-S-sulfanylcysteine + Adenylyl-[sulfur-carrier protein] + Reduced acceptor <=> AMP + Thiocarboxy-[sulfur-carrier protein] + [Enzyme]-cysteine + Acceptor (R07461, EC 2.8.1.4). Catalysed by tRNA uracil 4-sulfurtransferase: thiI (D7D53_02575).
  4-Amino-2-methyl-5-(phosphooxymethyl)pyrimidine => 4-Amino-5-hydroxymethyl-2-methylpyrimidine diphosphate. ATP + 4-Amino-2-methyl-5-(phosphooxymethyl)pyrimidine <=> ADP + 4-Amino-5-hydroxymethyl-2-methylpyrimidine diphosphate (R04509, EC 2.7.4.7). Catalysed by hydroxymethylpyrimidine/phosphomethylpyrimidine kinase: thiD (D7D53_01900).
  4-Amino-5-hydroxymethyl-2-methylpyrimidine diphosphate + 2-(2-Carboxy-4-methylthiazol-5-yl)ethyl phosphate => Thiamin monophosphate. 4-Amino-5-hydroxymethyl-2-methylpyrimidine diphosphate + 2-(2-Carboxy-4-methylthiazol-5-yl)ethyl phosphate <=> Thiamin monophosphate + Diphosphate + CO2 (R10712, EC 2.5.1.3). Catalysed by thiamine-phosphate pyrophosphorylase: D7D53_01860, D7D53_01895.
  Coproporphyrin III => Fe-coproporphyrin III. Fe-coproporphyrin III + 2 H+ <=> Coproporphyrin III + Fe2+ (R11329, EC 4.99.1.9). Catalysed by protoporphyrin/coproporphyrin ferrochelatase: hemH.
  Nicotinate D-ribonucleotide => Deamino-NAD+. ATP + Nicotinate D-ribonucleotide <=> Diphosphate + Deamino-NAD+ (R03005, EC 2.7.7.18). Catalysed by nicotinate-nucleotide adenylyltransferase: D7D53_00985.
  Deamino-NAD+ => NAD+. ATP + Deamino-NAD+ + Ammonia <=> AMP + Diphosphate + NAD+ (R00189, EC 6.3.1.5). Catalysed by NAD+ synthase: D7D53_05630.
  D-Fructose 6-phosphate => D-Mannose 6-phosphate. D-Mannose 6-phosphate <=> D-Fructose 6-phosphate (R00772, EC 5.3.1.8). Catalysed by mannose-6-phosphate isomerase: manA (D7D53_01935).
  7,8-Dihydroneopterin => 6-(Hydroxymethyl)-7,8-dihydropterin. 7,8-Dihydroneopterin <=> Glycolaldehyde + 6-(Hydroxymethyl)-7,8-dihydropterin (R03504, EC 4.1.2.25). Catalysed by dihydroneopterin aldolase / 2-amino-4-hydroxy-6-hydroxymethyldihydropteridine diphosphokinase: folB (D7D53_07795).
  6-(Hydroxymethyl)-7,8-dihydropterin => Dihydropteroate. 6-(Hydroxymethyl)-7,8-dihydropterin + 4-Aminobenzoate <=> Dihydropteroate + H2O (R03066, EC 2.5.1.15). Catalysed by dihydropteroate synthase: folP (D7D53_07810).
  6-Hydroxymethyl-7,8-dihydropterin diphosphate => Dihydropteroate. 6-Hydroxymethyl-7,8-dihydropterin diphosphate + 4-Aminobenzoate <=> Diphosphate + Dihydropteroate (R03067, EC 2.5.1.15). Catalysed by dihydropteroate synthase: folP.
  Dihydropteroate => Dihydrofolate. ATP + Dihydropteroate + L-Glutamate <=> ADP + Orthophosphate + Dihydrofolate (R02237, EC 6.3.2.12, 6.3.2.17). Catalysed by dihydrofolate synthase / folylpolyglutamate synthase: D7D53_07805, D7D53_09850.
  Dihydrofolate <=> Tetrahydrofolate. Tetrahydrofolate + NAD+ <=> Dihydrofolate + NADH + H+ (R00936, EC 1.5.1.3). Catalysed by dihydrofolate reductase: D7D53_05975.
  Dihydrofolate <=> Tetrahydrofolate. Tetrahydrofolate + NADP+ <=> Dihydrofolate + NADPH + H+ (R00939, EC 1.5.1.3). Catalysed by dihydrofolate reductase: D7D53_05975.
  D-Glucose 1-phosphate => UDP-glucose. UTP + D-Glucose 1-phosphate <=> Diphosphate + UDP-glucose (R00289, EC 2.7.7.9). Catalysed by UTP--glucose-1-phosphate uridylyltransferase: galU (D7D53_08080).
  Thiamine => Thiamin diphosphate. ATP + Thiamine <=> AMP + Thiamin diphosphate (R00619, EC 2.7.6.2). Catalysed by thiamine pyrophosphokinase: D7D53_07645.
  L-Valine <=> 3-Methyl-2-oxobutanoic acid. L-Valine + 2-Oxoglutarate <=> 3-Methyl-2-oxobutanoic acid + L-Glutamate (R01214, EC 2.6.1.42). Catalysed by branched-chain amino acid aminotransferase: D7D53_02865.
  D-Ribose 5-phosphate + D-Glyceraldehyde 3-phosphate + L-Glutamine => Pyridoxal phosphate. D-Ribose 5-phosphate + D-Glyceraldehyde 3-phosphate + L-Glutamine <=> Pyridoxal phosphate + L-Glutamate + 3 H2O + Orthophosphate (R10089, EC 4.3.3.6). Catalysed by pyridoxal 5'-phosphate synthase pdxS subunit: pdxS (D7D53_02455); pyridoxal 5'-phosphate synthase pdxT subunit: pdxT (D7D53_02460).
  Chorismate => 4-Amino-4-deoxychorismate. Chorismate + L-Glutamine <=> 4-Amino-4-deoxychorismate + L-Glutamate (R01716, EC 2.6.1.85). Catalysed by para-aminobenzoate synthetase / 4-amino-4-deoxychorismate lyase: pabB (D7D53_05585).
  4-Amino-4-deoxychorismate => 4-Aminobenzoate. 4-Amino-4-deoxychorismate <=> 4-Aminobenzoate + Pyruvate (R05553, EC 4.1.3.38). Catalysed by para-aminobenzoate synthetase / 4-amino-4-deoxychorismate lyase: pabB.
  GTP => 7,8-Dihydroneopterin 3'-triphosphate. GTP + H2O <=> 7,8-Dihydroneopterin 3'-triphosphate + Formate (R00424, EC 3.5.4.16). Catalysed by GTP cyclohydrolase IA: folE (D7D53_07800).
  7,8-Dihydroneopterin 3'-triphosphate => 6-Pyruvoyltetrahydropterin. 7,8-Dihydroneopterin 3'-triphosphate <=> 6-Pyruvoyltetrahydropterin + Triphosphate (R04286, EC 4.2.3.12). Catalysed by 6-pyruvoyltetrahydropterin/6-carboxytetrahydropterin synthase: queD (D7D53_06350).
  4-Methyl-5-(2-phosphooxyethyl)thiazole + 4-Amino-5-hydroxymethyl-2-methylpyrimidine diphosphate => Thiamin monophosphate. 4-Amino-5-hydroxymethyl-2-methylpyrimidine diphosphate + 4-Methyl-5-(2-phosphooxyethyl)thiazole <=> Diphosphate + Thiamin monophosphate (R03223, EC 2.5.1.3). Catalysed by thiamine-phosphate pyrophosphorylase: D7D53_01860, D7D53_01895.
  NAD+ => NADP+. ATP + NAD+ <=> ADP + NADP+ (R00104, EC 2.7.1.23). Catalysed by NAD+ kinase: D7D53_03860.
  Dihydrofolate <=> Folate. Dihydrofolate + NAD+ <=> Folate + NADH + H+ (R02235, EC 1.5.1.3). Catalysed by dihydrofolate reductase: D7D53_05975.
  Folate => Tetrahydrofolate. Tetrahydrofolate + 2 NAD+ <=> Folate + 2 NADH + 2 H+ (R00937, EC 1.5.1.3). Catalysed by dihydrofolate reductase: D7D53_05975.
  Tetrahydrofolate <=> THF-L-glutamate. ATP + Tetrahydrofolate + L-Glutamate <=> ADP + Orthophosphate + THF-L-glutamate (R00942, EC 6.3.2.17). Catalysed by dihydrofolate synthase / folylpolyglutamate synthase: D7D53_07805, D7D53_09850.
  Folate => Tetrahydrofolate. Tetrahydrofolate + 2 NADP+ <=> Folate + 2 NADPH + 2 H+ (R00940, EC 1.5.1.3). Catalysed by dihydrofolate reductase: D7D53_05975.
  Dihydrofolate <=> Folate. Dihydrofolate + NADP+ <=> Folate + NADPH + H+ (R02236, EC 1.5.1.3). Catalysed by dihydrofolate reductase: D7D53_05975.
  Thiamine => 5-(2-Hydroxyethyl)-4-methylthiazole + 4-Amino-5-hydroxymethyl-2-methylpyrimidine. Thiamine + H2O <=> 4-Amino-5-hydroxymethyl-2-methylpyrimidine + 5-(2-Hydroxyethyl)-4-methylthiazole + H+ (R02133, EC 3.5.99.2). Catalysed by thiaminase (transcriptional activator TenA): D7D53_01850, tenA (D7D53_01880).
  4-Amino-5-hydroxymethyl-2-methylpyrimidine => 4-Amino-2-methyl-5-(phosphooxymethyl)pyrimidine. ATP + 4-Amino-5-hydroxymethyl-2-methylpyrimidine <=> ADP + 4-Amino-2-methyl-5-(phosphooxymethyl)pyrimidine (R03471, EC 2.7.1.49). Catalysed by hydroxymethylpyrimidine/phosphomethylpyrimidine kinase: thiD.
  5-(2-Hydroxyethyl)-4-methylthiazole => 4-Methyl-5-(2-phosphooxyethyl)thiazole. ATP + 5-(2-Hydroxyethyl)-4-methylthiazole <=> ADP + 4-Methyl-5-(2-phosphooxyethyl)thiazole (R04448, EC 2.7.1.50). Catalysed by hydroxyethylthiazole kinase: D7D53_01855, D7D53_01890.
  Enzyme N6-(dihydrolipoyl)lysine <=> Enzyme N6-(lipoyl)lysine. Enzyme N6-(dihydrolipoyl)lysine + NAD+ <=> Enzyme N6-(lipoyl)lysine + NADH + H+ (R07618, EC 1.8.1.4). Catalysed by dihydrolipoyl dehydrogenase: lpdA (D7D53_04180).
  Pyridoxal <=> Pyridoxal phosphate. ATP + Pyridoxal <=> ADP + Pyridoxal phosphate (R00174, EC 2.7.1.35). Catalysed by pyridoxine kinase: D7D53_01570.
  L-Methionine => S-Adenosyl-L-methionine. Orthophosphate + Diphosphate + S-Adenosyl-L-methionine <=> ATP + L-Methionine + H2O (R00177, EC 2.5.1.6). Catalysed by S-adenosylmethionine synthetase: D7D53_02335.
  Nicotinate => Nicotinate D-ribonucleotide. Nicotinate D-ribonucleotide + Diphosphate + ADP + Orthophosphate <=> Nicotinate + 5-Phospho-alpha-D-ribose 1-diphosphate + ATP + H2O + H+ (R01724, EC 6.3.4.21). Catalysed by nicotinate phosphoribosyltransferase: D7D53_05635.
  Pyridoxine <=> Pyridoxine phosphate. ATP + Pyridoxine <=> ADP + Pyridoxine phosphate (R01909, EC 2.7.1.35). Catalysed by pyridoxine kinase: D7D53_01570.
  L-Cysteine => [Enzyme]-S-sulfanylcysteine. [Enzyme]-cysteine + L-Cysteine <=> [Enzyme]-S-sulfanylcysteine + L-Alanine (R07460, EC 2.8.1.7). Catalysed by cysteine desulfurase: D7D53_02570, D7D53_03840.
  Octanoic acid => [Lipoyl-carrier protein E2]-N6-octanoyl-L-lysine. ATP + Octanoic acid + Lipoyl-carrier protein E2 <=> [Lipoyl-carrier protein E2]-N6-octanoyl-L-lysine + AMP + Diphosphate (R12429, EC 6.3.1.20). Catalysed by lipoate---protein ligase: D7D53_04185.
  7,8-Dihydrobiopterin => Tetrahydrobiopterin. Tetrahydrobiopterin + NADP+ <=> 7,8-Dihydrobiopterin + NADPH + H+ (R11765, EC 1.5.1.3). Catalysed by dihydrofolate reductase: D7D53_05975.
  THF-polyglutamate <=> THF-polyglutamate. ATP + THF-polyglutamate(n) + L-Glutamate <=> ADP + Orthophosphate + THF-polyglutamate(n+1) (R04241, EC 6.3.2.17). Catalysed by dihydrofolate synthase / folylpolyglutamate synthase: D7D53_07805, D7D53_09850.

Modules complete in this genome
  Adenine ribonucleotide biosynthesis, IMP => ADP,ATP (M00049)
  Pyrimidine ribonucleotide biosynthesis, UMP => UDP/UTP,CDP/CTP (M00052)
  C1-unit interconversion, prokaryotes (M00140)
  Coenzyme A biosynthesis, pantothenate => CoA (M00120)
  Pyridoxal phosphate biosynthesis, R5P + glyceraldehyde-3P + glutamine => pyridoxal-P (M00916)
